Pathway: Biosynthesis of nucleotide sugars - Actinomyces sp. zg-332
KEGG pathway actm01250
Organism: Actinomyces sp. zg-332 (Prokaryotes > Bacteria > Actinomycetota > Actinomyces)
The steps and any description are KEGG's general ones. This genome's genes are matched to them by orthology.
Class: Pathway map

## UDP-MurNAc biosynthesis, Fru-6P => UDP-MurNAc (module M00995, complete in this genome)
(1) D-Fructose 6-phosphate => D-Glucosamine 6-phosphate. L-Glutamine + D-Fructose 6-phosphate <=> L-Glutamate + D-Glucosamine 6-phosphate (R00768, EC 2.6.1.16). Catalysed by glutamine---fructose-6-phosphate transaminase (isomerizing): glmS (HCQ94_00765).
(2) D-Glucosamine 6-phosphate => alpha-D-Glucosamine 1-phosphate. alpha-D-Glucosamine 1-phosphate <=> D-Glucosamine 6-phosphate (R02060, EC 5.4.2.10). Catalysed by phosphoglucosamine mutase: HCQ94_00745.
(3) alpha-D-Glucosamine 1-phosphate => N-Acetyl-alpha-D-glucosamine 1-phosphate. Acetyl-CoA + alpha-D-Glucosamine 1-phosphate <=> CoA + N-Acetyl-alpha-D-glucosamine 1-phosphate (R05332, EC 2.3.1.157). Catalysed by bifunctional UDP-N-acetylglucosamine pyrophosphorylase / glucosamine-1-phosphate N-acetyltransferase: glmU (HCQ94_00860).
(4) N-Acetyl-alpha-D-glucosamine 1-phosphate => UDP-N-acetyl-alpha-D-glucosamine. UTP + N-Acetyl-alpha-D-glucosamine 1-phosphate <=> Diphosphate + UDP-N-acetyl-alpha-D-glucosamine (R00416, EC 2.7.7.23). Catalysed by bifunctional UDP-N-acetylglucosamine pyrophosphorylase / glucosamine-1-phosphate N-acetyltransferase: glmU.
(5) UDP-N-acetyl-alpha-D-glucosamine => UDP-N-acetyl-3-(1-carboxyvinyl)-D-glucosamine. Phosphoenolpyruvate + UDP-N-acetyl-alpha-D-glucosamine <=> UDP-N-acetyl-3-(1-carboxyvinyl)-D-glucosamine + Orthophosphate (R00660, EC 2.5.1.7). Catalysed by UDP-N-acetylglucosamine 1-carboxyvinyltransferase: murA (HCQ94_04705).
(6) UDP-N-acetyl-3-(1-carboxyvinyl)-D-glucosamine => UDP-N-acetylmuramate. UDP-N-acetylmuramate + NAD+ <=> UDP-N-acetyl-3-(1-carboxyvinyl)-D-glucosamine + NADH + H+ (R03191, EC 1.3.1.98). Catalysed by UDP-N-acetylmuramate dehydrogenase: HCQ94_05390. Alternatively: UDP-N-acetylmuramate + NADP+ <=> UDP-N-acetyl-3-(1-carboxyvinyl)-D-glucosamine + NADPH + H+ (R03192, EC 1.3.1.98). Catalysed by UDP-N-acetylmuramate dehydrogenase: HCQ94_05390.

## UDP-Glc biosynthesis, Glc => UDP-Glc (module M00549, complete in this genome)
(1) alpha-D-Glucose => alpha-D-Glucose 6-phosphate. ATP + alpha-D-Glucose <=> ADP + alpha-D-Glucose 6-phosphate (R01786, EC 2.7.1.2). Catalysed by glucokinase: HCQ94_02765.
(2) alpha-D-Glucose 6-phosphate => D-Glucose 1-phosphate. D-Glucose 1-phosphate <=> alpha-D-Glucose 6-phosphate (R00959, EC 5.4.2.2). Catalysed by phosphoglucomutase: HCQ94_05820.
(3) D-Glucose 1-phosphate => UDP-glucose. UTP + D-Glucose 1-phosphate <=> Diphosphate + UDP-glucose (R00289, EC 2.7.7.9). Catalysed by UTP--glucose-1-phosphate uridylyltransferase: HCQ94_01195.

## UDP-Gal biosynthesis, Gal => UDP-Gal (module M00554, complete in this genome)
(1) alpha-D-Galactose => alpha-D-Galactose 1-phosphate. ATP + alpha-D-Galactose <=> ADP + alpha-D-Galactose 1-phosphate (R01092, EC 2.7.1.6). Catalysed by galactokinase: galK (HCQ94_05215).
(2) alpha-D-Galactose 1-phosphate => UDP-alpha-D-galactose. UDP-glucose + alpha-D-Galactose 1-phosphate <=> D-Glucose 1-phosphate + UDP-alpha-D-galactose (R00955, EC 2.7.7.12). Catalysed by UDPglucose--hexose-1-phosphate uridylyltransferase: galT (HCQ94_05220).

## UDP-Galf biosynthesis, UDP-Glc => UDP-Galf (module M01004, complete in this genome)
(1) UDP-glucose <=> UDP-alpha-D-galactose (R00291, EC 5.1.3.2). Catalysed by UDP-glucose 4-epimerase: galE (HCQ94_01655).
(2) UDP-alpha-D-galactose <=> UDP-alpha-D-galactofuranose (R00505, EC 5.4.99.9). Catalysed by UDP-galactopyranose mutase: glf (HCQ94_02205).

## Further reactions
* dTDP-glucose => dTDP-4-oxo-6-deoxy-D-glucose. dTDP-glucose <=> dTDP-4-oxo-6-deoxy-D-glucose + H2O (R06513, EC 4.2.1.46). Catalysed by dTDP-glucose 4,6-dehydratase: HCQ94_02220.
* D-Mannose 6-phosphate <=> D-Mannose 1-phosphate (R01818, EC 5.4.2.8). Catalysed by phosphomannomutase: HCQ94_05205.
* D-Ribulose 5-phosphate => D-Arabinose 5-phosphate. D-Arabinose 5-phosphate <=> D-Ribulose 5-phosphate (R01530, EC 5.3.1.13). Catalysed by arabinose-5-phosphate isomerase: HCQ94_00485.
* UDP-glucose => UDP-glucuronate. UDP-glucose + H2O + 2 NAD+ <=> UDP-glucuronate + 2 NADH + 2 H+ (R00286, EC 1.1.1.22). Catalysed by UDPglucose 6-dehydrogenase: HCQ94_01065.
* alpha-D-Glucose 6-phosphate <=> D-Fructose 6-phosphate (R13199, EC 5.3.1.9). Catalysed by glucose-6-phosphate isomerase: HCQ94_03765.
* UDP-L-arabinose <=> UDP-L-arabinofuranose (R09009, EC 5.4.99.9). Catalysed by UDP-galactopyranose mutase: glf.

## Modules complete in this genome
* UDP-Glc biosynthesis, Glc => UDP-Glc (M00549)
* UDP-Gal biosynthesis, Gal => UDP-Gal (M00554)
* UDP-GlcNAc biosynthesis, prokaryotes, Fru-6P => UDP-GlcNAc (M00909)
* UDP-MurNAc biosynthesis, Fru-6P => UDP-MurNAc (M00995)
* UDP-Galf biosynthesis, UDP-Glc => UDP-Galf (M01004)
